AGORA2 Acinetobacter pittii ANC 4052, a genome-scale metabolic model of Acinetobacter pittii ANC 4052: subsystems with one or two reactions

1. Salicylate hydroxylase (EC 1.14.13.1)
   1-Hydroxy-2-naphthoate + 2 H+ + NADH + O2 -> 1,2-Naphthalenediol + CO2 + H2O + NAD+  (cytosol)
   Genes: g.31207.CDS.242 or g.31207.CDS.3243
2. salicylate,NADH:oxygen oxidoreductase (1-hydroxylating, decarboxylating), EC 1.14.13.1
   H+ + NADH + O2 + Salicylic acid, o-Hydroxybenzoic acid -> Catechol + CO2 + H2O + NAD+  (cytosol)
   Genes: g.31207.CDS.3243 or g.31207.CDS.242
Subsystem: Polycyclic aromatic hydrocarbon degradation

1. 4 hydroxybenzoate carboxy lyase phenol forming
   4-hydroxybenzoate + H+ <-> CO2 + Phenol  (cytosol)
   Genes: g.31207.CDS.576
2. 4-Nitrophenyl phosphate phosphohydrolase, EC 3.1.3.1, 3.1.3.2, 3.1.3.41
   4-nitrophenyl phosphate(2-) + H2O -> H+ + phosphate + 4-Hydroxynitrobenzene, p-Nitrophenol  (cytosol)
   Genes: g.31207.CDS.1593 or g.31207.CDS.1457
Subsystem: Aminobenzoate degradation

1. 2 aminoethylphosphonate pyruvate transaminase, EC 2.6.1.37
   (2-Aminoethyl)phosphonate + Pyruvate -> L-alanine + Phosphonoacetaldehyde  (cytosol)
   Genes: g.31207.CDS.2309
Subsystem: Phosphonate and phosphinate metabolism

1. Dolichyl-beta-D-mannosyl-phosphate dolichylphosphohydrolase
   Dolichyl phosphate D-mannose, human liver homolog + 10 H2O <-> dolichyl phosphate(2-) + 10 H+ + 10 D-Mannose  (cytosol)
Subsystem: N-glycan degradation

1. formaldehyde dehydrogenase, EC 1.1.1, 1.1.1.284
   hydroxymethylglutathione + NAD+ <-> S-formylglutathionate(1-) + H+ + NADH  (cytosol)
   Genes: g.31207.CDS.2121
2. S-(hydroxymethyl)glutathione:NADP+ oxidoreductase, EC 1.1.1.284
   S-(hydroxymethyl)glutathione(1-) + NADP+ <-> S-formylglutathionate(1-) + H+ + NADPH  (cytosol)
   Genes: g.31207.CDS.2121
Subsystem: Methane metabolism

1. Glucose-1-Phosphate Thymidylyltransferase, EC 2.7.7.24
   dTTP + D-Glucose 1-phosphate + H+ -> dTDP-glucose(2-) + Diphosphate  (cytosol)
   Genes: g.31207.CDS.2208
2. DTDPglucose 4, 6-Dehydratase, EC 4.2.1.46
   dTDP-glucose(2-) -> dTDP-4-dehydro-6-deoxy-alpha-D-glucose(2-) + H2O  (cytosol)
Subsystem: Nucleotide sugar metabolism

1. glutamyl-tRNA reductase, EC 1.2.1.70
   L-Glutamyl-tRNA(Glu) + H+ + NADPH -> L-Glutamate 1-semialdehyde + NADP+ + tRNA (Glu)  (cytosol)
   Genes: g.31207.CDS.1682
2. Glutamyl-tRNA synthetase, EC 6.1.1.17
   ATP + L-glutamate + tRNA (Glu) -> AMP + L-Glutamyl-tRNA(Glu) + Diphosphate  (cytosol)
   Genes: g.31207.CDS.476
Subsystem: tRNA Charging

1. Carboxylic Acid Dissociation, EC 4.2.1.1
   CO2 + H2O <-> H+ + Bicarbonate  (cytosol)
   Genes: g.31207.CDS.1081 or g.31207.CDS.660
2. Peroxidase (Multiple Substrates), EC 1.11.1.21, 1.11.1.6, 1.11.1.7
   Hydrogen peroxide + methanol -> formaldehyde + 2 H2O  (cytosol)
   Genes: (g.31207.CDS.1120 or g.31207.CDS.2189 or g.31207.CDS.2070 or g.31207.CDS.2787) or g.31207.CDS.1120
Subsystem: Miscellaneous

1. GDPmannose:Dolichyl-Phosphate O-Beta-D-Mannosyltransferase, EC 2.4.1.83
   dolichyl phosphate(2-) + GDP-alpha-D-mannose(2-) -> Dolichyl phosphate D-mannose, human liver homolog + GDP  (cytosol)
Subsystem: N-glycan metabolism

1. isochorismatase, EC 3.3.2.1
   H2O + Isochorismate -> 2,3-Dihydro-2,3-dihydroxybenzoate + Pyruvate  (cytosol)
   Genes: g.31207.CDS.508
Subsystem: Biosynthesis of siderophore group nonribosomal peptides

1. phosphonoacetaldehyde hydrolase, EC 3.11.1.1
   H2O + Phosphonoacetaldehyde -> Acetaldehyde + phosphate  (cytosol)
   Genes: g.31207.CDS.2457
Subsystem: Aminophosphonate metabolism

1. (R)-Pantetheine Amidohydrolase, EC 3.5.1.92
   H2O + pantetheine -> cysteaminium + (R)-Pantothenate  (cytosol)
   Genes: g.31207.CDS.334
Subsystem: CoA catabolism

1. Inorganic Diphosphatase, EC 3.6.1.1
   H2O + Diphosphate -> H+ + 2 phosphate  (cytosol)
   Genes: g.31207.CDS.1558
Subsystem: Oxidative phosphorylation

1. Palmitoyl Coenzyme A Hydrolase
   choloyl-CoA(4-) + H2O -> Cholate + CoA + H+  (cytosol)
   Genes: g.31207.CDS.1695 or g.31207.CDS.2793
2. Alcohol Dehydrogenase Bile Acid Biosynthesis
   NAD+ + 5beta-cholestane-3alpha,7alpha,26-triol <-> H+ + NADH + 3alpha,7alpha-dihydroxy-5beta-cholestan-26-al  (cytosol)
   Genes: g.31207.CDS.692 or g.31207.CDS.32 or g.31207.CDS.2074 or g.31207.CDS.3439 or g.31207.CDS.3238
Subsystem: Bile acid synthesis

1. Se-Adenosylselenohomocysteine Hydrolase, EC 3.3.1.1
   H2O + Se-Adenosylselenohomocysteine -> Adenosine + Selenohomocysteine  (cytosol)
   Genes: g.31207.CDS.508
Subsystem: Selenoamino acid metabolism

1. Thiazole tautomerase (TenI)
   2-[(2R,5Z)-2-Carboxy-4-methylthiazol-5(2H)-ylidene]ethyl phosphate <-> 4-Methyl-5-[2-(phosphonooxy)ethyl]-1,3-thiazole-2-carboxylate  (cytosol)
Subsystem: Zeatin biosynthesis